# Metabolic pathways - Geobacillus sp. Y412MC52 (part 3 of 8)
KEGG pathway gya01100
Organism: Geobacillus sp. Y412MC52 (Prokaryotes > Bacteria > Bacilli > Geobacillus)
Projected from a reference pathway through KEGG orthologs, so not all of it need apply to this organism.

[Shikimate pathway, phosphoenolpyruvate + erythrose-4P => chorismate (module M00022, complete in this genome)]
5. Shikimate <=> Shikimate 3-phosphate. ATP + Shikimate <=> ADP + Shikimate 3-phosphate (R02412, EC 2.7.1.71). Catalysed by shikimate kinase: GYMC52_2010.
6. Shikimate 3-phosphate <=> 5-O-(1-Carboxyvinyl)-3-phosphoshikimate. Phosphoenolpyruvate + Shikimate 3-phosphate <=> Orthophosphate + 5-O-(1-Carboxyvinyl)-3-phosphoshikimate (R03460, EC 2.5.1.19). Catalysed by 3-phosphoshikimate 1-carboxyvinyltransferase: GYMC52_2178.
7. 5-O-(1-Carboxyvinyl)-3-phosphoshikimate <=> Chorismate. 5-O-(1-Carboxyvinyl)-3-phosphoshikimate <=> Chorismate + Orthophosphate (R01714, EC 4.2.3.5). Catalysed by chorismate synthase: GYMC52_2189.

[UDP-MurNAc biosynthesis, Fru-6P => UDP-MurNAc (module M00995, complete in this genome)]
1. D-Fructose 6-phosphate <=> D-Glucosamine 6-phosphate. L-Glutamine + D-Fructose 6-phosphate <=> L-Glutamate + D-Glucosamine 6-phosphate (R00768, EC 2.6.1.16). Catalysed by glutamine---fructose-6-phosphate transaminase (isomerizing): GYMC52_0155.
2. D-Glucosamine 6-phosphate <=> alpha-D-Glucosamine 1-phosphate. alpha-D-Glucosamine 1-phosphate <=> D-Glucosamine 6-phosphate (R02060, EC 5.4.2.10). Catalysed by phosphoglucosamine mutase: GYMC52_0154.
3. alpha-D-Glucosamine 1-phosphate <=> N-Acetyl-alpha-D-glucosamine 1-phosphate. Acetyl-CoA + alpha-D-Glucosamine 1-phosphate <=> CoA + N-Acetyl-alpha-D-glucosamine 1-phosphate (R05332, EC 2.3.1.157). Catalysed by bifunctional UDP-N-acetylglucosamine pyrophosphorylase / glucosamine-1-phosphate N-acetyltransferase: GYMC52_0043.
4. N-Acetyl-alpha-D-glucosamine 1-phosphate <=> UDP-N-acetyl-alpha-D-glucosamine. UTP + N-Acetyl-alpha-D-glucosamine 1-phosphate <=> Diphosphate + UDP-N-acetyl-alpha-D-glucosamine (R00416, EC 2.7.7.23). Catalysed by bifunctional UDP-N-acetylglucosamine pyrophosphorylase / glucosamine-1-phosphate N-acetyltransferase: GYMC52_0043.
5. UDP-N-acetyl-alpha-D-glucosamine <=> UDP-N-acetyl-3-(1-carboxyvinyl)-D-glucosamine. Phosphoenolpyruvate + UDP-N-acetyl-alpha-D-glucosamine <=> UDP-N-acetyl-3-(1-carboxyvinyl)-D-glucosamine + Orthophosphate (R00660, EC 2.5.1.7). Catalysed by UDP-N-acetylglucosamine 1-carboxyvinyltransferase: GYMC52_3431, GYMC52_3473.
6. UDP-N-acetyl-3-(1-carboxyvinyl)-D-glucosamine <=> UDP-N-acetylmuramate. UDP-N-acetylmuramate + NAD+ <=> UDP-N-acetyl-3-(1-carboxyvinyl)-D-glucosamine + NADH + H+ (R03191, EC 1.3.1.98). Catalysed by UDP-N-acetylmuramate dehydrogenase: GYMC52_0836. Alternatively: UDP-N-acetylmuramate + NADP+ <=> UDP-N-acetyl-3-(1-carboxyvinyl)-D-glucosamine + NADPH + H+ (R03192, EC 1.3.1.98). Catalysed by UDP-N-acetylmuramate dehydrogenase: GYMC52_0836.

[Pyrimidine degradation, uracil => beta-alanine, thymine => 3-aminoisobutanoate (module M00046, complete in this genome)]
1. Uracil <=> 5,6-Dihydrouracil. 5,6-Dihydrouracil + NAD+ <=> Uracil + NADH + H+ (R00977, EC 1.3.1.1). Catalysed by dihydropyrimidine dehydrogenase (NAD+) subunit PreT: GYMC52_1340; dihydropyrimidine dehydrogenase (NAD+) subunit PreA: GYMC52_1341.
2. 5,6-Dihydrouracil <=> 3-Ureidopropionate. 5,6-Dihydrouracil + H2O <=> 3-Ureidopropionate (R02269, EC 3.5.2.2). Catalysed by dihydropyrimidinase: GYMC52_1342.
3. 3-Ureidopropionate <=> beta-Alanine. 3-Ureidopropionate + H2O <=> beta-Alanine + CO2 + Ammonia (R00905, EC 3.5.1.6). Catalysed by beta-ureidopropionase: GYMC52_1339; beta-ureidopropionase / N-carbamoyl-L-amino-acid hydrolase: GYMC52_3372.
4. New starting compound: Thymine <=> (R)-5,6-Dihydrothymine. (R)-5,6-Dihydrothymine + NAD+ <=> Thymine + NADH + H+ (R11026, EC 1.3.1.1). Catalysed by dihydropyrimidine dehydrogenase (NAD+) subunit PreT: GYMC52_1340; dihydropyrimidine dehydrogenase (NAD+) subunit PreA: GYMC52_1341.
5. (R)-5,6-Dihydrothymine <=> (R)-3-Ureidoisobutyrate. (R)-5,6-Dihydrothymine + H2O <=> (R)-3-Ureidoisobutyrate (R03055, EC 3.5.2.2). Catalysed by dihydropyrimidinase: GYMC52_1342.
6. (R)-3-Ureidoisobutyrate <=> (R)-3-Amino-2-methylpropanoate. (R)-3-Ureidoisobutyrate + H2O <=> (R)-3-Amino-2-methylpropanoate + CO2 + Ammonia (R04666, EC 3.5.1.6). Catalysed by beta-ureidopropionase: GYMC52_1339; beta-ureidopropionase / N-carbamoyl-L-amino-acid hydrolase: GYMC52_3372.

[Glyoxylate cycle (module M00012, complete in this genome)]
1. Acetyl-CoA + Oxaloacetate <=> Citrate. Reaction R00351 (GYMC52_2771), as in step 1 of module M00009.
2. Citrate <=> cis-Aconitate. Reaction R01325 (GYMC52_1266), as in step 2 of module M00009.
3. cis-Aconitate <=> Isocitrate. Reaction R01900 (GYMC52_1266), as in step 2 of module M00009.
4. Isocitrate <=> Glyoxylate. Isocitrate <=> Succinate + Glyoxylate (R00479, EC 4.1.3.1). Catalysed by isocitrate/methylisocitrate lyase: GYMC52_0603.
5. Acetyl-CoA + Glyoxylate <=> (S)-Malate. (S)-Malate + CoA <=> Acetyl-CoA + H2O + Glyoxylate (R00472, EC 2.3.3.9). Catalysed by malate synthase: GYMC52_1498.
6. (S)-Malate <=> Oxaloacetate. Reaction R00342 (GYMC52_2769), as in step 10 of module M00009.

[Cysteine biosynthesis, methionine => cysteine (module M00609, complete in this genome)]
1. L-Methionine <=> S-Adenosyl-L-methionine. Reaction R00177 (GYMC52_2895), as in step 1 of module M00034.
2. S-Adenosyl-L-methionine <=> S-Adenosyl-L-homocysteine (R10404, EC 2.1.1.-). Catalysed by putative AdoMet-dependent methyltransferase: GYMC52_2576.
3. S-Adenosyl-L-homocysteine <=> S-Ribosyl-L-homocysteine. S-Adenosyl-L-homocysteine + H2O <=> S-Ribosyl-L-homocysteine + Adenine (R00194, EC 3.2.2.9). Catalysed by adenosylhomocysteine nucleosidase: GYMC52_2575.
4. S-Ribosyl-L-homocysteine <=> L-Homocysteine. S-Ribosyl-L-homocysteine <=> (S)-4,5-Dihydroxypentane-2,3-dione + L-Homocysteine (R01291, EC 4.4.1.21). Catalysed by S-ribosylhomocysteine lyase: GYMC52_2972.
5. L-Homocysteine <=> L-Cystathionine. O-Acetyl-L-serine + L-Homocysteine <=> L-Cystathionine + Acetate (R10305, EC 2.5.1.134). Catalysed by cystathionine beta-synthase (O-acetyl-L-serine): GYMC52_2574.
6. L-Cystathionine <=> L-Cysteine. L-Cystathionine + H2O <=> L-Cysteine + Ammonia + 2-Oxobutanoate (R01001, EC 4.4.1.1). Catalysed by cystathionine gamma-lyase / homocysteine desulfhydrase: GYMC52_2573.

[Ornithine biosynthesis, glutamate => ornithine (module M00028, complete in this genome)]
1. L-Glutamate <=> N-Acetyl-L-glutamate. Acetyl-CoA + L-Glutamate <=> CoA + N-Acetyl-L-glutamate (R00259, EC 2.3.1.1). Catalysed by glutamate N-acetyltransferase / amino-acid N-acetyltransferase: GYMC52_0718.
2. N-Acetyl-L-glutamate <=> N-Acetyl-L-glutamate 5-phosphate. ATP + N-Acetyl-L-glutamate <=> ADP + N-Acetyl-L-glutamate 5-phosphate (R02649, EC 2.7.2.8). Catalysed by acetylglutamate kinase: GYMC52_0719.
3. N-Acetyl-L-glutamate 5-phosphate <=> N-Acetyl-L-glutamate 5-semialdehyde. N-Acetyl-L-glutamate 5-semialdehyde + Orthophosphate + NADP+ <=> N-Acetyl-L-glutamate 5-phosphate + NADPH + H+ (R03443, EC 1.2.1.38). Catalysed by N-acetyl-gamma-glutamyl-phosphate reductase: GYMC52_0717.
4. N-Acetyl-L-glutamate 5-semialdehyde <=> N-Acetylornithine. N-Acetylornithine + 2-Oxoglutarate <=> N-Acetyl-L-glutamate 5-semialdehyde + L-Glutamate (R02283, EC 2.6.1.11). Catalysed by acetylornithine/N-succinyldiaminopimelate aminotransferase: GYMC52_0720.
5. N-Acetylornithine <=> L-Ornithine. N-Acetylornithine + L-Glutamate <=> L-Ornithine + N-Acetyl-L-glutamate (R02282, EC 2.3.1.35). Catalysed by glutamate N-acetyltransferase / amino-acid N-acetyltransferase: GYMC52_0718.

[Guanine ribonucleotide biosynthesis, IMP => GDP,GTP (module M00050, complete in this genome)]
1. IMP <=> Xanthosine 5'-phosphate. IMP + NAD+ + H2O <=> Xanthosine 5'-phosphate + NADH + H+ (R01130, EC 1.1.1.205). Catalysed by IMP dehydrogenase: GYMC52_0010.
2. Xanthosine 5'-phosphate <=> GMP. ATP + Xanthosine 5'-phosphate + Ammonia <=> AMP + Diphosphate + GMP (R01230, EC 6.3.5.2). Catalysed by GMP synthase (glutamine-hydrolysing): GYMC52_0239. Alternatively: ATP + Xanthosine 5'-phosphate + L-Glutamine + H2O <=> AMP + Diphosphate + GMP + L-Glutamate (R01231, EC 6.3.5.2). Catalysed by GMP synthase (glutamine-hydrolysing): GYMC52_0239.
3. GMP <=> GDP. ATP + GMP <=> ADP + GDP (R00332, EC 2.7.4.8). Catalysed by guanylate kinase: GYMC52_1071.
4. GDP <=> GTP. ATP + GDP <=> ADP + GTP (R00330, EC 2.7.4.6). Catalysed by nucleoside-diphosphate kinase: GYMC52_2191.

[Pyrimidine ribonucleotide biosynthesis, UMP => UDP/UTP,CDP/CTP (module M00052, complete in this genome)]
1. UMP <=> UDP. ATP + UMP <=> ADP + UDP (R00158, EC 2.7.4.22). Catalysed by uridylate kinase: GYMC52_1158.
2. UDP <=> UTP. ATP + UDP <=> ADP + UTP (R00156, EC 2.7.4.6). Catalysed by nucleoside-diphosphate kinase: GYMC52_2191.
3. UTP <=> CTP. ATP + UTP + Ammonia <=> ADP + Orthophosphate + CTP (R00571, EC 6.3.4.2). Catalysed by CTP synthase: GYMC52_3478. Alternatively: ATP + UTP + L-Glutamine + H2O <=> ADP + Orthophosphate + CTP + L-Glutamate (R00573, EC 6.3.4.2). Catalysed by CTP synthase: GYMC52_3478.
4. CTP <=> CDP. ATP + CDP <=> ADP + CTP (R00570, EC 2.7.4.6). Catalysed by nucleoside-diphosphate kinase: GYMC52_2191.

[NAD biosynthesis, aspartate => quinolinate => NAD (module M00115, complete in this genome)]
1. L-Aspartate <=> Iminoaspartate. L-Aspartate + Oxygen <=> Iminoaspartate + Hydrogen peroxide (R00481, EC 1.4.3.16). Catalysed by L-aspartate oxidase: GYMC52_2636.
2. Iminoaspartate <=> Quinolinate. Quinolinate + 2 H2O + Orthophosphate <=> Iminoaspartate + Glycerone phosphate (R04292, EC 2.5.1.72). Catalysed by quinolinate synthase: GYMC52_2634.
3. Quinolinate <=> Nicotinate D-ribonucleotide. Nicotinate D-ribonucleotide + Diphosphate + CO2 <=> Quinolinate + 5-Phospho-alpha-D-ribose 1-diphosphate (R03348, EC 2.4.2.19). Catalysed by nicotinate-nucleotide pyrophosphorylase (carboxylating): GYMC52_2635.
4. Nicotinate D-ribonucleotide <=> Deamino-NAD+. ATP + Nicotinate D-ribonucleotide <=> Diphosphate + Deamino-NAD+ (R03005, EC 2.7.7.18). Catalysed by nicotinate-nucleotide adenylyltransferase: GYMC52_2556.
5. Deamino-NAD+ <=> NAD+. ATP + Deamino-NAD+ + Ammonia <=> AMP + Diphosphate + NAD+ (R00189, EC 6.3.1.5). Catalysed by NAD+ synthase: GYMC52_2631.

[Pantothenate biosynthesis, valine/L-aspartate => pantothenate (module M00119, complete in this genome)]
1. L-Valine <=> 3-Methyl-2-oxobutanoic acid. Reaction R01214 (GYMC52_2699), as in step 5 of module M00019.
2. 3-Methyl-2-oxobutanoic acid <=> 2-Dehydropantoate. 5,10-Methylenetetrahydrofolate + 3-Methyl-2-oxobutanoic acid + H2O <=> Tetrahydrofolate + 2-Dehydropantoate (R01226, EC 2.1.2.11). Catalysed by 3-methyl-2-oxobutanoate hydroxymethyltransferase: GYMC52_2160.
3. 2-Dehydropantoate <=> (R)-Pantoate. (R)-Pantoate + NADP+ <=> 2-Dehydropantoate + NADPH + H+ (R02472, EC 1.1.1.169). Catalysed by 2-dehydropantoate 2-reductase: GYMC52_0526, GYMC52_1008.
4. New starting compound: L-Aspartate <=> beta-Alanine. L-Aspartate <=> beta-Alanine + CO2 (R00489, EC 4.1.1.11). Catalysed by aspartate 1-decarboxylase: GYMC52_2158.
5. (R)-Pantoate + beta-Alanine <=> Pantothenate. ATP + (R)-Pantoate + beta-Alanine <=> AMP + Diphosphate + Pantothenate (R02473, EC 6.3.2.1). Catalysed by pantoate--beta-alanine ligase: GYMC52_2159.

[Pentose phosphate pathway, non-oxidative phase, fructose-6P => ribose-5P (module M00007, complete in this genome)]
1. D-Fructose 6-phosphate + D-Glyceraldehyde 3-phosphate <=> D-Erythrose 4-phosphate + D-Xylulose 5-phosphate (R01067, EC 2.2.1.1). Catalysed by transketolase: GYMC52_1247.
2. D-Erythrose 4-phosphate + D-Fructose 6-phosphate <=> Sedoheptulose 7-phosphate + D-Glyceraldehyde 3-phosphate. Sedoheptulose 7-phosphate + D-Glyceraldehyde 3-phosphate <=> D-Erythrose 4-phosphate + D-Fructose 6-phosphate (R08575, EC 2.2.1.2). Catalysed by transaldolase: GYMC52_3474.
3. Sedoheptulose 7-phosphate + D-Glyceraldehyde 3-phosphate <=> D-Ribose 5-phosphate + D-Xylulose 5-phosphate (R01641, EC 2.2.1.1). Catalysed by transketolase: GYMC52_1247.
4. D-Xylulose 5-phosphate <=> D-Ribulose 5-phosphate. D-Ribulose 5-phosphate <=> D-Xylulose 5-phosphate (R01529, EC 5.1.3.1). Catalysed by ribulose-phosphate 3-epimerase: GYMC52_1082.
5. D-Ribulose 5-phosphate <=> D-Ribose 5-phosphate. D-Ribose 5-phosphate <=> D-Ribulose 5-phosphate (R01056, EC 5.3.1.6). Catalysed by ribose 5-phosphate isomerase B: GYMC52_3458.

[Coenzyme A biosynthesis, pantothenate => CoA (module M00120, complete in this genome)]
1. Pantothenate <=> D-4'-Phosphopantothenate. ATP + Pantothenate <=> ADP + D-4'-Phosphopantothenate (R03018, EC 2.7.1.33). Catalysed by type III pantothenate kinase: GYMC52_0063.
2. D-4'-Phosphopantothenate <=> (R)-4'-Phosphopantothenoyl-L-cysteine. CTP + D-4'-Phosphopantothenate + L-Cysteine <=> CMP + Diphosphate + (R)-4'-Phosphopantothenoyl-L-cysteine (R04231, EC 6.3.2.5). Catalysed by phosphopantothenoylcysteine decarboxylase / phosphopantothenate---cysteine ligase: GYMC52_1073.
3. (R)-4'-Phosphopantothenoyl-L-cysteine <=> Pantetheine 4'-phosphate. (R)-4'-Phosphopantothenoyl-L-cysteine <=> Pantetheine 4'-phosphate + CO2 (R03269, EC 4.1.1.36). Catalysed by phosphopantothenoylcysteine decarboxylase / phosphopantothenate---cysteine ligase: GYMC52_1073.
4. Pantetheine 4'-phosphate <=> Dephospho-CoA. ATP + Pantetheine 4'-phosphate <=> Diphosphate + Dephospho-CoA (R03035, EC 2.7.7.3). Catalysed by pantetheine-phosphate adenylyltransferase: GYMC52_0999.
5. Dephospho-CoA <=> CoA. ATP + Dephospho-CoA <=> ADP + CoA (R00130, EC 2.7.1.24). Catalysed by dephospho-CoA kinase: GYMC52_2763.

[Biotin biosynthesis, pimeloyl-ACP/CoA => biotin (module M00123, complete in this genome)]
1. Pimeloyl-[acyl-carrier protein] <=> 8-Amino-7-oxononanoate. Pimeloyl-[acyl-carrier protein] + L-Alanine <=> 8-Amino-7-oxononanoate + Acyl-carrier protein + CO2 (R10124, EC 2.3.1.47). Catalysed by 8-amino-7-oxononanoate synthase: GYMC52_2095.
2. New starting compound: Pimeloyl-CoA <=> 8-Amino-7-oxononanoate. Pimeloyl-CoA + L-Alanine <=> 8-Amino-7-oxononanoate + CoA + CO2 (R03210, EC 2.3.1.47). Catalysed by 8-amino-7-oxononanoate synthase: GYMC52_2095.
3. 8-Amino-7-oxononanoate <=> 7,8-Diaminononanoate. S-Adenosyl-L-methionine + 8-Amino-7-oxononanoate <=> S-Adenosyl-4-methylthio-2-oxobutanoate + 7,8-Diaminononanoate (R03231, EC 2.6.1.62). Catalysed by adenosylmethionine---8-amino-7-oxononanoate aminotransferase: GYMC52_3122.
4. 7,8-Diaminononanoate <=> Dethiobiotin. ATP + 7,8-Diaminononanoate + CO2 <=> ADP + Orthophosphate + Dethiobiotin (R03182, EC 6.3.3.3). Catalysed by dethiobiotin synthetase: GYMC52_3123.
5. Dethiobiotin <=> Biotin. Dethiobiotin + Sulfur donor + 2 S-Adenosyl-L-methionine + 2 e- + 2 H+ <=> Biotin + 2 L-Methionine + 2 5'-Deoxyadenosine (R01078, EC 2.8.1.6). Catalysed by biotin synthase: GYMC52_1536.

[Homoprotocatechuate degradation, homoprotocatechuate => 2-oxohept-3-enedioate (module M00533, complete in this genome)]
1. 3,4-Dihydroxyphenylacetate <=> 2-Hydroxy-5-carboxymethylmuconate semialdehyde. 3,4-Dihydroxyphenylacetate + Oxygen <=> 2-Hydroxy-5-carboxymethylmuconate semialdehyde (R03303, EC 1.13.11.15). Catalysed by 3,4-dihydroxyphenylacetate 2,3-dioxygenase: GYMC52_1429.
2. 2-Hydroxy-5-carboxymethylmuconate semialdehyde <=> 5-Carboxymethyl-2-hydroxymuconate. 2-Hydroxy-5-carboxymethylmuconate semialdehyde + NAD+ + H2O <=> 5-Carboxymethyl-2-hydroxymuconate + NADH + H+ (R04418, EC 1.2.1.60). Catalysed by 5-carboxymethyl-2-hydroxymuconic-semialdehyde dehydrogenase: GYMC52_3134.
3. 5-Carboxymethyl-2-hydroxymuconate <=> 5-Carboxy-2-oxohept-3-enedioate (R04379, EC 5.3.3.10). Catalysed by 5-carboxymethyl-2-hydroxymuconate isomerase: GYMC52_3135.
4. 5-Carboxy-2-oxohept-3-enedioate <=> 2-Hydroxyhepta-2,4-dienedioate. 5-Carboxy-2-oxohept-3-enedioate <=> 2-Hydroxyhepta-2,4-dienedioate + CO2 (R04380, EC 4.1.1.68). Catalysed by 5-oxopent-3-ene-1,2,5-tricarboxylate decarboxylase / 2-hydroxyhepta-2,4-diene-1,7-dioate isomerase: GYMC52_3136, GYMC52_3137.
5. 2-Hydroxyhepta-2,4-dienedioate <=> 2-Oxohept-3-enedioate. 2-Oxohept-3-enedioate <=> 2-Hydroxyhepta-2,4-dienedioate (R04134, EC 5.3.3.-). Catalysed by 5-oxopent-3-ene-1,2,5-tricarboxylate decarboxylase / 2-hydroxyhepta-2,4-diene-1,7-dioate isomerase: GYMC52_3136, GYMC52_3137.

[Molybdenum cofactor biosynthesis, GTP => molybdenum cofactor (module M00880, complete in this genome)]
1. GTP <=> (8S)-3',8-Cyclo-7,8-dihydroguanosine 5'-triphosphate. GTP + S-Adenosyl-L-methionine + Reduced acceptor <=> (8S)-3',8-Cyclo-7,8-dihydroguanosine 5'-triphosphate + 5'-Deoxyadenosine + L-Methionine + Acceptor (R09394, EC 4.1.99.22). Catalysed by GTP 3',8-cyclase: GYMC52_0704.
2. (8S)-3',8-Cyclo-7,8-dihydroguanosine 5'-triphosphate <=> Precursor Z. (8S)-3',8-Cyclo-7,8-dihydroguanosine 5'-triphosphate + H2O <=> Precursor Z + Diphosphate (R11372, EC 4.6.1.17). Catalysed by cyclic pyranopterin monophosphate synthase: GYMC52_0224.
3. Precursor Z <=> Molybdopterin. Precursor Z + 2 Thiocarboxy-[sulfur-carrier protein] <=> Molybdopterin + 2 Sulfur-carrier protein (R09395, EC 2.8.1.12). Catalysed by molybdopterin synthase catalytic subunit: GYMC52_0709.
4. Molybdopterin <=> Adenylated molybdopterin. ATP + Molybdopterin <=> Diphosphate + Adenylated molybdopterin (R09726, EC 2.7.7.75). Catalysed by molybdopterin adenylyltransferase: GYMC52_2802.
5. Adenylated molybdopterin <=> Molybdoenzyme molybdenum cofactor. Adenylated molybdopterin + Molybdate <=> Molybdoenzyme molybdenum cofactor + AMP + H2O (R09735, EC 2.10.1.1). Catalysed by molybdopterin molybdotransferase: GYMC52_0707.

[Adenine ribonucleotide biosynthesis, IMP => ADP,ATP (module M00049, complete in this genome)]
1. IMP <=> N6-(1,2-Dicarboxyethyl)-AMP. GTP + IMP + L-Aspartate <=> GDP + Orthophosphate + N6-(1,2-Dicarboxyethyl)-AMP (R01135, EC 6.3.4.4). Catalysed by adenylosuccinate synthase: GYMC52_3573.
2. N6-(1,2-Dicarboxyethyl)-AMP <=> AMP. N6-(1,2-Dicarboxyethyl)-AMP <=> Fumarate + AMP (R01083, EC 4.3.2.2). Catalysed by adenylosuccinate lyase: GYMC52_0253.
3. AMP <=> ADP. ATP + AMP <=> 2 ADP (R00127, EC 2.7.4.3). Catalysed by adenylate kinase: GYMC52_0129.
4. ADP <=> ATP. ATP + NDP <=> ADP + Nucleoside triphosphate (R00331, EC 2.7.4.6). Catalysed by nucleoside-diphosphate kinase: GYMC52_2191.

[Polyamine biosynthesis, arginine => agmatine => putrescine => spermidine (module M00133, complete in this genome)]
1. L-Arginine <=> Agmatine. L-Arginine <=> Agmatine + CO2 (R00566, EC 4.1.1.19). Catalysed by arginine decarboxylase: GYMC52_0965.
2. Agmatine <=> Putrescine. Agmatine + H2O <=> Putrescine + Urea (R01157, EC 3.5.3.11). Catalysed by agmatinase: GYMC52_1887, GYMC52_3492.
3. New starting compound: S-Adenosyl-L-methionine <=> S-Adenosylmethioninamine. Reaction R00178 (GYMC52_2761), as in step 2 of module M00034.
4. S-Adenosylmethioninamine + Putrescine <=> Spermidine. Reaction R01920 (GYMC52_1676, GYMC52_3493), as in step 3 of module M00034.

[Histidine degradation, histidine => N-formiminoglutamate => glutamate (module M00045, complete in this genome)]
1. L-Histidine <=> Urocanate. L-Histidine <=> Urocanate + Ammonia (R01168, EC 4.3.1.3). Catalysed by histidine ammonia-lyase: GYMC52_0387.
2. Urocanate <=> 4-Imidazolone-5-propanoate. 4-Imidazolone-5-propanoate <=> Urocanate + H2O (R02914, EC 4.2.1.49). Catalysed by urocanate hydratase: GYMC52_1285.
3. 4-Imidazolone-5-propanoate <=> N-Formimino-L-glutamate. 4-Imidazolone-5-propanoate + H2O <=> N-Formimino-L-glutamate (R02288, EC 3.5.2.7). Catalysed by imidazolonepropionase: GYMC52_1286.
4. N-Formimino-L-glutamate <=> N-Formyl-L-glutamate. Reaction R02286. No gene is listed for this step.
5. N-Formyl-L-glutamate <=> L-Glutamate. Reaction R00525. No gene is listed for this step.
  Alternative to steps 4-5: N-Formimino-L-glutamate <=> L-Glutamate. N-Formimino-L-glutamate + H2O <=> L-Glutamate + Formamide (R02285, EC 3.5.3.8). Catalysed by formiminoglutamase: GYMC52_1283.

[Assimilatory sulfate reduction, sulfate => H2S (module M00176, complete in this genome)]
1. Sulfate <=> Adenylyl sulfate. ATP + Sulfate <=> Diphosphate + Adenylyl sulfate (R00529, EC 2.7.7.4). Catalysed by sulfate adenylyltransferase: GYMC52_0413.
2. Adenylyl sulfate <=> 3'-Phosphoadenylyl sulfate. ATP + Adenylyl sulfate <=> ADP + 3'-Phosphoadenylyl sulfate (R00509, EC 2.7.1.25). Catalysed by adenylylsulfate kinase: GYMC52_0412.
3. 3'-Phosphoadenylyl sulfate <=> Sulfite. Thioredoxin + 3'-Phosphoadenylyl sulfate <=> Thioredoxin disulfide + Sulfite + Adenosine 3',5'-bisphosphate (R02021, EC 1.8.4.8). Catalysed by phosphoadenosine phosphosulfate reductase: GYMC52_0415.
4. Sulfite <=> Hydrogen sulfide. Hydrogen sulfide + 3 NADP+ + 3 H2O <=> Sulfite + 3 NADPH + 3 H+ (R00858, EC 1.8.1.2). Catalysed by sulfite reductase (NADPH) flavoprotein alpha-component: GYMC52_1328; sulfite reductase (NADPH) hemoprotein beta-component: GYMC52_1329.

[Glycine cleavage system (module M00621, complete in this genome)]
1. Glycine + Lipoylprotein <=> [Protein]-S8-aminomethyldihydrolipoyllysine + CO2 (R03425, EC 1.4.4.2). Catalysed by glycine cleavage system P protein (glycine dehydrogenase) subunit 1: GYMC52_2453; glycine cleavage system P protein (glycine dehydrogenase) subunit 2: GYMC52_2452.
2. [Protein]-S8-aminomethyldihydrolipoyllysine + Tetrahydrofolate <=> Dihydrolipoylprotein + 5,10-Methylenetetrahydrofolate + Ammonia (R04125, EC 2.1.2.10). Catalysed by glycine cleavage system T protein (aminomethyltransferase): GYMC52_2454.
3. Dihydrolipoylprotein <=> Lipoylprotein. Dihydrolipoylprotein + NAD+ <=> Lipoylprotein + NADH + H+ (R03815, EC 1.8.1.4). Catalysed by dihydrolipoyl dehydrogenase: GYMC52_0961, GYMC52_2401.
4. From the substrate of step 2: Glycine + Tetrahydrofolate <=> Ammonia + 5,10-Methylenetetrahydrofolate. Glycine + Tetrahydrofolate + NAD+ <=> 5,10-Methylenetetrahydrofolate + Ammonia + CO2 + NADH + H+ (R01221, EC 1.4.1.27). Catalysed by glycine cleavage system P protein (glycine dehydrogenase) subunit 1: GYMC52_2453; glycine cleavage system P protein (glycine dehydrogenase) subunit 2: GYMC52_2452; dihydrolipoyl dehydrogenase: GYMC52_0961, GYMC52_2401; glycine cleavage system T protein (aminomethyltransferase): GYMC52_2454; glycine cleavage system H protein: GYMC52_3109.

[Galactose degradation, Leloir pathway, galactose => alpha-D-glucose-1P (module M00632, complete in this genome)]
1. D-Galactose <=> alpha-D-Galactose (R10619, EC 5.1.3.3). Catalysed by aldose 1-epimerase: GYMC52_1843, GYMC52_1853.
2. alpha-D-Galactose <=> alpha-D-Galactose 1-phosphate. ATP + alpha-D-Galactose <=> ADP + alpha-D-Galactose 1-phosphate (R01092, EC 2.7.1.6). Catalysed by galactokinase: GYMC52_2124.
3. alpha-D-Galactose 1-phosphate + UDP-glucose <=> UDP-alpha-D-galactose + D-Glucose 1-phosphate. UDP-glucose + alpha-D-Galactose 1-phosphate <=> D-Glucose 1-phosphate + UDP-alpha-D-galactose (R00955, EC 2.7.7.12). Catalysed by UDPglucose--hexose-1-phosphate uridylyltransferase: GYMC52_2122.
4. UDP-alpha-D-galactose <=> UDP-glucose. UDP-glucose <=> UDP-alpha-D-galactose (R00291, EC 5.1.3.2). Catalysed by UDP-glucose 4-epimerase: GYMC52_2123.

[Leucine biosynthesis, 2-oxoisovalerate => 2-oxoisocaproate (module M00432, complete in this genome)]
1. 3-Methyl-2-oxobutanoic acid + Acetyl-CoA <=> alpha-Isopropylmalate. alpha-Isopropylmalate + CoA <=> Acetyl-CoA + 3-Methyl-2-oxobutanoic acid + H2O (R01213, EC 2.3.3.13). Catalysed by 2-isopropylmalate synthase: GYMC52_2694.
2. alpha-Isopropylmalate => (2R,3S)-3-Isopropylmalate. alpha-Isopropylmalate <=> 2-Isopropylmaleate + H2O (R03968, EC 4.2.1.33). Catalysed by 3-isopropylmalate/(R)-2-methylmalate dehydratase large subunit: GYMC52_2692, GYMC52_3618; 3-isopropylmalate/(R)-2-methylmalate dehydratase small subunit: GYMC52_2691, GYMC52_3617. Then: (2R,3S)-3-Isopropylmalate <=> 2-Isopropylmaleate + H2O (R04001, EC 4.2.1.33). Catalysed by 3-isopropylmalate/(R)-2-methylmalate dehydratase large subunit: GYMC52_2692, GYMC52_3618; 3-isopropylmalate/(R)-2-methylmalate dehydratase small subunit: GYMC52_2691, GYMC52_3617.
3. (2R,3S)-3-Isopropylmalate <=> 4-Methyl-2-oxopentanoate. (2R,3S)-3-Isopropylmalate + NAD+ <=> (2S)-2-Isopropyl-3-oxosuccinate + NADH + H+ (R04426, EC 1.1.1.85). Catalysed by 3-isopropylmalate dehydrogenase: GYMC52_2693. Then: 4-Methyl-2-oxopentanoate + CO2 <=> (2S)-2-Isopropyl-3-oxosuccinate (R01652). Non-enzymatic.

[Fatty acid biosynthesis, initiation (module M00082, complete in this genome)]
1. Acetyl-CoA <=> Malonyl-CoA. ATP + Acetyl-CoA + HCO3- <=> ADP + Orthophosphate + Malonyl-CoA (R00742, EC 6.4.1.2). Catalysed by acetyl-CoA carboxylase, biotin carboxylase subunit: GYMC52_1567, GYMC52_2421; acetyl-CoA carboxylase carboxyl transferase subunit alpha: GYMC52_2776; acetyl-CoA carboxylase carboxyl transferase subunit beta: GYMC52_2777; acetyl-CoA carboxylase biotin carboxyl carrier protein: GYMC52_1568, GYMC52_2422.
2. Malonyl-CoA <=> Malonyl-[acyl-carrier protein]. Malonyl-CoA + Acyl-carrier protein <=> CoA + Malonyl-[acyl-carrier protein] (R01626, EC 2.3.1.39). Catalysed by [acyl-carrier-protein] S-malonyltransferase: GYMC52_1094.
3. From the substrate of step 1: Acetyl-CoA <=> Acetyl-[acyl-carrier protein]. Reaction R01624. No gene is listed for this step.
4. Acetyl-[acyl-carrier protein] + Malonyl-[acyl-carrier protein] <=> Acetoacetyl-[acp]. Reaction R04355 (GYMC52_0730), as in step 1 of module M00083.
  Alternative to steps 3-4: Acetyl-CoA + Malonyl-[acyl-carrier protein] <=> Acetoacetyl-[acp]. Acetyl-CoA + Malonyl-[acyl-carrier protein] <=> Acetoacetyl-[acp] + CoA + CO2 (R10707, EC 2.3.1.180). Catalysed by 3-oxoacyl-[acyl-carrier-protein] synthase III: GYMC52_0729.

[Glycogen biosynthesis, glucose-1P => glycogen/starch (module M00854, complete in this genome)]
1. D-Glucose 1-phosphate <=> UDP-glucose. UTP + D-Glucose 1-phosphate <=> Diphosphate + UDP-glucose (R00289, EC 2.7.7.9). Catalysed by UTP--glucose-1-phosphate uridylyltransferase: GYMC52_3391, GYMC52_3410.
2. UDP-glucose <=> Amylose. Reaction R00292. No gene is listed for this step.
3. From the substrate of step 1: D-Glucose 1-phosphate <=> ADP-glucose. ATP + D-Glucose 1-phosphate <=> Diphosphate + ADP-glucose (R00948, EC 2.7.7.27). Catalysed by glucose-1-phosphate adenylyltransferase: GYMC52_2995, GYMC52_2996.
4. ADP-glucose <=> Amylose. ADP-glucose + Amylose <=> ADP + Amylose (R02421, EC 2.4.1.21). Catalysed by starch synthase: GYMC52_2994.
5. Amylose <=> Starch (R02110, EC 2.4.1.18). Catalysed by 1,4-alpha-glucan branching enzyme: GYMC52_2997.

[Proline metabolism (module M00972, complete in this genome)]
1. L-Ornithine <=> L-Glutamate 5-semialdehyde. L-Ornithine + 2-Oxoglutarate <=> L-Glutamate 5-semialdehyde + L-Glutamate (R00667, EC 2.6.1.13). Catalysed by ornithine--oxo-acid transaminase: GYMC52_0166.
2. L-Glutamate 5-semialdehyde <=> (S)-1-Pyrroline-5-carboxylate. L-Glutamate 5-semialdehyde <=> (S)-1-Pyrroline-5-carboxylate + H2O (R03314). Non-enzymatic.
3. (S)-1-Pyrroline-5-carboxylate <=> L-Proline. L-Proline + NAD+ <=> (S)-1-Pyrroline-5-carboxylate + NADH + H+ (R01248, EC 1.5.1.2). Catalysed by pyrroline-5-carboxylate reductase: GYMC52_2311. Alternatively: L-Proline + NADP+ <=> (S)-1-Pyrroline-5-carboxylate + NADPH + H+ (R01251, EC 1.5.1.2). Catalysed by pyrroline-5-carboxylate reductase: GYMC52_2311.
4. L-Proline <=> (S)-1-Pyrroline-5-carboxylate. L-Proline + Quinone <=> (S)-1-Pyrroline-5-carboxylate + Hydroquinone (R01253, EC 1.5.5.2). Catalysed by proline dehydrogenase: GYMC52_3115.

[Thiamine salvage pathway, HMP/HET => TMP (module M00899, complete in this genome)]
1. 5-(2-Hydroxyethyl)-4-methylthiazole <=> 4-Methyl-5-(2-phosphooxyethyl)thiazole. ATP + 5-(2-Hydroxyethyl)-4-methylthiazole <=> ADP + 4-Methyl-5-(2-phosphooxyethyl)thiazole (R04448, EC 2.7.1.50). Catalysed by hydroxyethylthiazole kinase: GYMC52_1472.
2. New starting compound: 4-Amino-5-hydroxymethyl-2-methylpyrimidine <=> 4-Amino-2-methyl-5-(phosphooxymethyl)pyrimidine. ATP + 4-Amino-5-hydroxymethyl-2-methylpyrimidine <=> ADP + 4-Amino-2-methyl-5-(phosphooxymethyl)pyrimidine (R03471, EC 2.7.1.49). Catalysed by hydroxymethylpyrimidine/phosphomethylpyrimidine kinase: GYMC52_1473.
3. 4-Amino-2-methyl-5-(phosphooxymethyl)pyrimidine <=> 4-Amino-5-hydroxymethyl-2-methylpyrimidine diphosphate. ATP + 4-Amino-2-methyl-5-(phosphooxymethyl)pyrimidine <=> ADP + 4-Amino-5-hydroxymethyl-2-methylpyrimidine diphosphate (R04509, EC 2.7.4.7). Catalysed by hydroxymethylpyrimidine/phosphomethylpyrimidine kinase: GYMC52_1473.
4. 4-Amino-5-hydroxymethyl-2-methylpyrimidine diphosphate + 4-Methyl-5-(2-phosphooxyethyl)thiazole <=> Thiamin monophosphate. 4-Amino-5-hydroxymethyl-2-methylpyrimidine diphosphate + 4-Methyl-5-(2-phosphooxyethyl)thiazole <=> Diphosphate + Thiamin monophosphate (R03223, EC 2.5.1.3). Catalysed by thiamine-phosphate pyrophosphorylase: GYMC52_1474.

[Proline biosynthesis, glutamate => proline (module M00015, complete in this genome)]
1. L-Glutamate <=> L-Glutamyl 5-phosphate. ATP + L-Glutamate <=> ADP + L-Glutamyl 5-phosphate (R00239, EC 2.7.2.11). Catalysed by glutamate 5-kinase: GYMC52_2002.
2. L-Glutamyl 5-phosphate <=> L-Glutamate 5-semialdehyde. L-Glutamate 5-semialdehyde + Orthophosphate + NADP+ <=> L-Glutamyl 5-phosphate + NADPH + H+ (R03313, EC 1.2.1.41). Catalysed by glutamate-5-semialdehyde dehydrogenase: GYMC52_2003.
3. L-Glutamate 5-semialdehyde <=> (S)-1-Pyrroline-5-carboxylate. L-Glutamate 5-semialdehyde <=> (S)-1-Pyrroline-5-carboxylate + H2O (R03314). Non-enzymatic.
4. (S)-1-Pyrroline-5-carboxylate <=> L-Proline. Reaction R01251 (GYMC52_2311), as in step 3 of module M00972.

[Assimilatory nitrate reduction, nitrate => ammonia (module M00531, complete in this genome)]
1. Nitrate <=> Nitrite. Nitrite + Acceptor + H2O <=> Nitrate + Reduced acceptor (R00798, EC 1.7.99.-). Catalysed by nitrate reductase / nitrite oxidoreductase, alpha subunit: GYMC52_1766; nitrate reductase / nitrite oxidoreductase, beta subunit: GYMC52_1767; assimilatory nitrate reductase catalytic subunit: GYMC52_1806; nitrate reductase gamma subunit: GYMC52_1769.
2. Nitrite <=> Ammonia. Ammonia + 3 NAD+ + 2 H2O <=> Nitrite + 3 NADH + 3 H+ (R00787, EC 1.7.1.4). Catalysed by nitrite reductase [NAD(P)H] small subunit: GYMC52_1807; nitrite reductase [NAD(P)H] large subunit: GYMC52_1808. Alternatively: Ammonia + 3 NADP+ + 2 H2O <=> Nitrite + 3 NADPH + 3 H+ (R00789, EC 1.7.1.4). Catalysed by nitrite reductase [NAD(P)H] small subunit: GYMC52_1807; nitrite reductase [NAD(P)H] large subunit: GYMC52_1808.

[Pyruvate oxidation, pyruvate => acetyl-CoA (module M00307, complete in this genome)]
1. Pyruvate + Thiamin diphosphate => 2-(alpha-Hydroxyethyl)thiamine diphosphate. Pyruvate + Thiamin diphosphate <=> 2-(alpha-Hydroxyethyl)thiamine diphosphate + CO2 (R00014, EC 1.2.4.1, 2.2.1.6). Catalysed by pyruvate dehydrogenase E1 component subunit alpha: GYMC52_0958, GYMC52_3349; pyruvate dehydrogenase E1 component subunit beta: GYMC52_0959, GYMC52_3348; acetolactate synthase I/II/III large subunit: GYMC52_0374, GYMC52_2698; acetolactate synthase I/III small subunit: GYMC52_2697.
2. 2-(alpha-Hydroxyethyl)thiamine diphosphate + Enzyme N6-(lipoyl)lysine <=> [Dihydrolipoyllysine-residue acetyltransferase] S-acetyldihydrolipoyllysine + Thiamin diphosphate (R03270, EC 1.2.4.1). Catalysed by pyruvate dehydrogenase E1 component subunit alpha: GYMC52_0958, GYMC52_3349; pyruvate dehydrogenase E1 component subunit beta: GYMC52_0959, GYMC52_3348.
